Biosynthesis of nucleotide sugars - Haloplanus ruber MBLA0145
KEGG pathway hrl01250
Organism: Haloplanus ruber MBLA0145
Genes are placed on KEGG's reference pathway by orthology. The organism may not use every step.
Only part of this genome's gene assignments is listed here.
Class: Pathway map

[Reactions]
  UDP-glucose => UDP-glucuronate. UDP-glucose + H2O + 2 NAD+ <=> UDP-glucuronate + 2 NADH + 2 H+ (R00286, EC 1.1.1.22). Catalysed by UDPglucose 6-dehydrogenase: aglM (ACOZ4L_13575).
